RNA polymerase - Corynebacterium pseudotuberculosis 48252
KEGG pathway cpse03020
Organism: Corynebacterium pseudotuberculosis 48252 (Prokaryotes > Bacteria > Actinomycetota > Corynebacterium)
Projected from a reference pathway through KEGG orthologs, so not all of it need apply to this organism.
Class: Genetic Information Processing > Transcription

[Genes]
CPTA_00931: DNA-directed RNA polymerase alpha subunit [K03040; EC 2.7.7.6]
CPTA_00854: DNA-directed RNA polymerase beta subunit [K03043; EC 2.7.7.6]
CPTA_00855: DNA-directed RNA polymerase beta' subunit [K03046; EC 2.7.7.6]
CPTA_01697: DNA-directed RNA polymerase omega subunit [K03060; EC 2.7.7.6]
